# Biosynthesis of nucleotide sugars - Demequina capsici
KEGG pathway dcp01250
Organism: Demequina capsici (Prokaryotes > Bacteria > Actinomycetota > Demequina)
Projected from a reference pathway through KEGG orthologs, so not all of it need apply to this organism.
Class: Pathway map

UDP-MurNAc biosynthesis, Fru-6P => UDP-MurNAc (module M00995, complete in this genome):
(1) D-Fructose 6-phosphate => D-Glucosamine 6-phosphate. L-Glutamine + D-Fructose 6-phosphate <=> L-Glutamate + D-Glucosamine 6-phosphate (R00768, EC 2.6.1.16). Catalysed by glutamine---fructose-6-phosphate transaminase (isomerizing): glmS (RN607_11645).
(2) D-Glucosamine 6-phosphate => alpha-D-Glucosamine 1-phosphate. alpha-D-Glucosamine 1-phosphate <=> D-Glucosamine 6-phosphate (R02060, EC 5.4.2.10). Catalysed by phosphoglucosamine mutase: glmM (RN607_11665).
(3) alpha-D-Glucosamine 1-phosphate => N-Acetyl-alpha-D-glucosamine 1-phosphate. Acetyl-CoA + alpha-D-Glucosamine 1-phosphate <=> CoA + N-Acetyl-alpha-D-glucosamine 1-phosphate (R05332, EC 2.3.1.157). Catalysed by bifunctional UDP-N-acetylglucosamine pyrophosphorylase / glucosamine-1-phosphate N-acetyltransferase: glmU (RN607_02735).
(4) N-Acetyl-alpha-D-glucosamine 1-phosphate => UDP-N-acetyl-alpha-D-glucosamine. UTP + N-Acetyl-alpha-D-glucosamine 1-phosphate <=> Diphosphate + UDP-N-acetyl-alpha-D-glucosamine (R00416, EC 2.7.7.23). Catalysed by bifunctional UDP-N-acetylglucosamine pyrophosphorylase / glucosamine-1-phosphate N-acetyltransferase: glmU.
(5) UDP-N-acetyl-alpha-D-glucosamine => UDP-N-acetyl-3-(1-carboxyvinyl)-D-glucosamine. Phosphoenolpyruvate + UDP-N-acetyl-alpha-D-glucosamine <=> UDP-N-acetyl-3-(1-carboxyvinyl)-D-glucosamine + Orthophosphate (R00660, EC 2.5.1.7). Catalysed by UDP-N-acetylglucosamine 1-carboxyvinyltransferase: murA (RN607_04415).
(6) UDP-N-acetyl-3-(1-carboxyvinyl)-D-glucosamine => UDP-N-acetylmuramate. UDP-N-acetylmuramate + NAD+ <=> UDP-N-acetyl-3-(1-carboxyvinyl)-D-glucosamine + NADH + H+ (R03191, EC 1.3.1.98). Catalysed by UDP-N-acetylmuramate dehydrogenase: RN607_12185. Alternatively: UDP-N-acetylmuramate + NADP+ <=> UDP-N-acetyl-3-(1-carboxyvinyl)-D-glucosamine + NADPH + H+ (R03192, EC 1.3.1.98). Catalysed by UDP-N-acetylmuramate dehydrogenase: RN607_12185.

UDP-Glc biosynthesis, Glc => UDP-Glc (module M00549, complete in this genome):
(1) alpha-D-Glucose => alpha-D-Glucose 6-phosphate. ATP + alpha-D-Glucose <=> ADP + alpha-D-Glucose 6-phosphate (R01786, EC 2.7.1.2). Catalysed by glucokinase: RN607_06125, RN607_11330, RN607_13595. Alternatively: Polyphosphate + alpha-D-Glucose <=> Polyphosphate + alpha-D-Glucose 6-phosphate (R02189, EC 2.7.1.63). Catalysed by polyphosphate glucokinase: RN607_05775.
(2) alpha-D-Glucose 6-phosphate => D-Glucose 1-phosphate. D-Glucose 1-phosphate <=> alpha-D-Glucose 6-phosphate (R00959, EC 5.4.2.2). Catalysed by phosphoglucomutase: pgm (RN607_00375).
(3) D-Glucose 1-phosphate => UDP-glucose. UTP + D-Glucose 1-phosphate <=> Diphosphate + UDP-glucose (R00289, EC 2.7.7.9). Catalysed by UTP--glucose-1-phosphate uridylyltransferase: RN607_13360.

dTDP-L-Rha biosynthesis, Glc-1P => dTDP-L-Rha (module M00793, complete in this genome):
(1) D-Glucose 1-phosphate => dTDP-glucose. dTTP + D-Glucose 1-phosphate <=> Diphosphate + dTDP-glucose (R02328, EC 2.7.7.24). Catalysed by glucose-1-phosphate thymidylyltransferase: rfbA (RN607_02040).
(2) dTDP-glucose => dTDP-4-oxo-6-deoxy-D-glucose. dTDP-glucose <=> dTDP-4-oxo-6-deoxy-D-glucose + H2O (R06513, EC 4.2.1.46). Catalysed by dTDP-glucose 4,6-dehydratase: rfbB (RN607_02045).
(3) dTDP-4-oxo-6-deoxy-D-glucose <=> dTDP-4-dehydro-beta-L-rhamnose (R06514, EC 5.1.3.13). Catalysed by dTDP-4-dehydrorhamnose 3,5-epimerase/reductase: rfbD (RN607_02050).
(4) dTDP-4-dehydro-beta-L-rhamnose => dTDP-L-rhamnose. dTDP-L-rhamnose + NADP+ <=> dTDP-4-dehydro-beta-L-rhamnose + NADPH + H+ (R02777, EC 1.1.1.133). Catalysed by dTDP-4-dehydrorhamnose 3,5-epimerase/reductase: rfbD.

GDP-Man biosynthesis, Fru-6P => GDP-Man (module M01000, complete in this genome):
(1) D-Fructose 6-phosphate <=> D-Mannose 6-phosphate. D-Mannose 6-phosphate <=> D-Fructose 6-phosphate (R00772, EC 5.3.1.8). Catalysed by mannose-6-phosphate isomerase: manA (RN607_02380).
(2) D-Mannose 6-phosphate <=> D-Mannose 1-phosphate (R01818, EC 5.4.2.8). Catalysed by phosphomannomutase: RN607_03360, RN607_10995.
(3) D-Mannose 1-phosphate => GDP-mannose. GTP + D-Mannose 1-phosphate <=> Diphosphate + GDP-mannose (R00885, EC 2.7.7.13). Catalysed by mannose-1-phosphate guanylyltransferase: RN607_03275.

GDP-D-Rha biosynthesis, GDP-Man => GDP-D-Rha (module M01018, complete in this genome):
(1) GDP-mannose => GDP-4-dehydro-6-deoxy-D-mannose. GDP-mannose <=> GDP-4-dehydro-6-deoxy-D-mannose + H2O (R00888, EC 4.2.1.47). Catalysed by GDPmannose 4,6-dehydratase: RN607_02055.
(2) GDP-4-dehydro-6-deoxy-D-mannose => GDP-6-deoxy-D-mannose. GDP-6-deoxy-D-mannose + NAD+ <=> GDP-4-dehydro-6-deoxy-D-mannose + NADH + H+ (R03397, EC 1.1.1.281). Catalysed by GDP-4-dehydro-6-deoxy-D-mannose reductase: RN607_02060. Alternatively: GDP-6-deoxy-D-mannose + NADP+ <=> GDP-4-dehydro-6-deoxy-D-mannose + NADPH + H+ (R03399, EC 1.1.1.281). Catalysed by GDP-4-dehydro-6-deoxy-D-mannose reductase: RN607_02060.

UDP-Galf biosynthesis, UDP-Glc => UDP-Galf (module M01004, complete in this genome):
(1) UDP-glucose <=> UDP-alpha-D-galactose (R00291, EC 5.1.3.2). Catalysed by UDP-glucose 4-epimerase: galE (RN607_01435).
(2) UDP-alpha-D-galactose <=> UDP-alpha-D-galactofuranose (R00505, EC 5.4.99.9). Catalysed by UDP-galactopyranose mutase: glf (RN607_13405).

Further reactions:
* UDP-glucose => UDP-glucuronate. UDP-glucose + H2O + 2 NAD+ <=> UDP-glucuronate + 2 NADH + 2 H+ (R00286, EC 1.1.1.22). Catalysed by UDPglucose 6-dehydrogenase: RN607_02385.
* alpha-D-Galactose => alpha-D-Galactose 1-phosphate. ATP + alpha-D-Galactose <=> ADP + alpha-D-Galactose 1-phosphate (R01092, EC 2.7.1.6). Catalysed by galactokinase: galK (RN607_01440), RN607_11290.
* D-Glucose 1-phosphate => ADP-glucose. ATP + D-Glucose 1-phosphate <=> Diphosphate + ADP-glucose (R00948, EC 2.7.7.27). Catalysed by glucose-1-phosphate adenylyltransferase: RN607_07775.
* alpha-D-Glucose 6-phosphate <=> D-Fructose 6-phosphate (R13199, EC 5.3.1.9). Catalysed by glucose-6-phosphate isomerase: RN607_07380, pgi (RN607_10060).
* UDP-L-arabinose <=> UDP-L-arabinofuranose (R09009, EC 5.4.99.9). Catalysed by UDP-galactopyranose mutase: glf.
* D-Fructose => D-Fructose 6-phosphate. ATP + D-Fructose <=> ADP + D-Fructose 6-phosphate (R00760, EC 2.7.1.4). Catalysed by fructokinase: RN607_03000.

Modules complete in this genome:
* UDP-Glc biosynthesis, Glc => UDP-Glc (M00549)
* dTDP-L-Rha biosynthesis, Glc-1P => dTDP-L-Rha (M00793)
* UDP-GlcNAc biosynthesis, prokaryotes, Fru-6P => UDP-GlcNAc (M00909)
* UDP-MurNAc biosynthesis, Fru-6P => UDP-MurNAc (M00995)
* UDP-Galf biosynthesis, UDP-Glc => UDP-Galf (M01004)
* GDP-Man biosynthesis, Fru-6P => GDP-Man (M01000)
* GDP-D-Rha biosynthesis, GDP-Man => GDP-D-Rha (M01018)
